One subsystem of ClAceto2 (MartinsMednis/ModeRator), a genome-scale metabolic model of Clostridium acetobutylicum ATCC 824: 66 reactions and 37 genes.

- H2O [cytoplasm] + ATP [cytoplasm] + sn-Glycerol 3-phosphate [extracellular] → ADP [cytoplasm] + Orthophosphate [cytoplasm] + 0.52 H+ [cytoplasm] + sn-Glycerol 3-phosphate [cytoplasm]. NaN, encoded by CAC0427|CAC0428|CAC0429.
- H2O [cytoplasm] + ATP [cytoplasm] + L-Glutamine [extracellular] → ADP [cytoplasm] + Orthophosphate [cytoplasm] + L-Glutamine [cytoplasm] + 0.52 H+ [cytoplasm]. NaN, encoded by CAC0111|CAC0112|CAC0377|CAC0378|CAC0380|CAC3618|CAC3619|CAC3620.
- H2O [cytoplasm] + ATP [cytoplasm] + Glycine [extracellular] → ADP [cytoplasm] + Orthophosphate [cytoplasm] + Glycine [cytoplasm] + 0.52 H+ [cytoplasm]. NaN, encoded by CAC1473|CAC1474|CAC1475|CAC1476.
- H2O [cytoplasm] + ATP [cytoplasm] + L-Proline [extracellular] → ADP [cytoplasm] + Orthophosphate [cytoplasm] + 0.52 H+ [cytoplasm] + L-Proline [cytoplasm]. NaN, encoded by CAC1473|CAC1474|CAC1475|CAC1476.
- H2O [cytoplasm] + ATP [cytoplasm] + L-Methionine [extracellular] → ADP [cytoplasm] + Orthophosphate [cytoplasm] + L-Methionine [cytoplasm] + 0.52 H+ [cytoplasm]. NaN, encoded by CAC0984|CAC0985|CAC0986.
- H2O [cytoplasm] + ATP [cytoplasm] + Putrescine [cytoplasm] → ADP [cytoplasm] + Orthophosphate [cytoplasm] + 0.52 H+ [cytoplasm] + Putrescine [extracellular]. NaN, encoded by CAC0837|CAC0838|CAC0839|CAC0840.
- H2O [cytoplasm] + ATP [cytoplasm] + D-Ribose [extracellular] → ADP [cytoplasm] + Orthophosphate [cytoplasm] + 0.52 H+ [cytoplasm] + D-Ribose [cytoplasm]. NaN, encoded by CAC1453.
- H2O [cytoplasm] + ATP [cytoplasm] + Spermidine [cytoplasm] → ADP [cytoplasm] + Orthophosphate [cytoplasm] + 0.52 H+ [cytoplasm] + Spermidine [extracellular]. NaN, encoded by CAC0837|CAC0838|CAC0839|CAC0840.
- H+ [extracellular] + Ethanolamine [extracellular] → H+ [cytoplasm] + Ethanolamine [cytoplasm]. NaN, encoded by CAC2719.
- H+ [extracellular] + L-Isoleucine [extracellular] → H+ [cytoplasm] + L-Isoleucine [cytoplasm]. NaN, encoded by CAC1610.
- H+ [extracellular] + L-Leucine [extracellular] → H+ [cytoplasm] + L-Leucine [cytoplasm]. NaN, encoded by CAC1610.
- H+ [extracellular] + L-Valine [extracellular] → H+ [cytoplasm] + L-Valine [cytoplasm]. NaN, encoded by CAC1610.
- L-Glutamate [extracellular] + H+ [extracellular] → L-Glutamate [cytoplasm] + H+ [cytoplasm]. NaN, encoded by CAC1783.
- 2-Oxoglutarate [cytoplasm] + Sodium [cytoplasm] → 2-Oxoglutarate [extracellular] + Sodium [extracellular]. NaN, encoded by CAC1590.
- Formate [extracellular] + H+ [cytoplasm] → Formate [cytoplasm] + H+ [extracellular]. NaN, encoded by CAC1512.
- H+ [extracellular] + D-Gluconic acid [extracellular] → H+ [cytoplasm] + D-Gluconic acid [cytoplasm]. NaN, encoded by CAC2835|CAC3605.
- Orthophosphate [extracellular] + Sodium [extracellular] → Orthophosphate [cytoplasm] + Sodium [cytoplasm]. NaN, encoded by CAC3093.
- Glycerol [extracellular] → Glycerol [cytoplasm]. NaN, encoded by CAC0770|CAC1319.
- Spermine [extracellular] → Spermine [cytoplasm]. NaN, encoded by CAC3654.
- H+ [extracellular] + Uracil [extracellular] → H+ [cytoplasm] + Uracil [cytoplasm]. NaN, encoded by CAC2112|CAC2772|CAC2820.
- H+ [extracellular] + Xanthine [extracellular] → H+ [cytoplasm] + Xanthine [cytoplasm]. NaN, encoded by CAC0872|CAC2772|CAC2820.
- H2O [cytoplasm] + ATP [cytoplasm] + Cellobiose [extracellular] → ADP [cytoplasm] + Orthophosphate [cytoplasm] + 0.52 H+ [cytoplasm] + Cellobiose [cytoplasm]. NaN, encoded by CAC0383|CAC0384|CAC0386.
- Phosphoenolpyruvate [cytoplasm] + 0.06 H+ [cytoplasm] + D-Fructose [extracellular] → Pyruvate [cytoplasm] + D-Fructose 6-phosphate [cytoplasm]. NaN, encoded by CAC1457|CAC1458|CAC1459|CAC1460.
- Phosphoenolpyruvate [cytoplasm] + 0.04 H+ [cytoplasm] + D-Fructose [extracellular] → Pyruvate [cytoplasm] + D-Fructose 1-phosphate [cytoplasm]. NaN, encoded by CAC0233|CAC0234|CAC2956|CAC2957|CAC2958.
- Phosphoenolpyruvate [cytoplasm] + 0.15 H+ [cytoplasm] + Galactitol [extracellular] → Pyruvate [cytoplasm] + Galactitol 1-phosphate [cytoplasm]. NaN, encoded by CAC2956|CAC2957|CAC2958.
- Phosphoenolpyruvate [cytoplasm] + 0.06 H+ [cytoplasm] + Lactose [extracellular] → Pyruvate [cytoplasm] + Lactose 6-phosphate [cytoplasm]. NaN, encoded by CAC2964|CAC2965.
- Phosphoenolpyruvate [cytoplasm] + 0.15 H+ [cytoplasm] + Mannitol [extracellular] → Pyruvate [cytoplasm] + D-Mannitol 1-phosphate [cytoplasm]. NaN, encoded by CAC0154|CAC0156.
- Phosphoenolpyruvate [cytoplasm] + 0.06 H+ [cytoplasm] + D-Mannose [extracellular] → Pyruvate [cytoplasm] + D-Mannose 6-phosphate [cytoplasm]. NaN, encoded by CAC1457|CAC1458|CAC1459|CAC1460|CAP0066|CAP0067|CAP0068.
- Phosphoenolpyruvate [cytoplasm] + 0.06 H+ [cytoplasm] + N-Acetyl-D-Glucosamine [extracellular] → Pyruvate [cytoplasm] + N-Acetyl-D-glucosamine 6-phosphate [cytoplasm]. NaN, encoded by CAC1353|CAC1354.
- Phosphoenolpyruvate [cytoplasm] + 0.06 H+ [cytoplasm] + Sucrose [extracellular] → Pyruvate [cytoplasm] + Sucrose 6-phosphate [cytoplasm]. NaN, encoded by CAC0423.
- H+ [extracellular] + (S)-Lactate [extracellular] ⇌ H+ [cytoplasm] + (S)-Lactate [cytoplasm]. 2'-deoxymugineic acid:NAD+ 3''-oxidoreductase, encoded by Unassigned.
- CO2 [cytoplasm] → CO2 [extracellular]. D-glucose:NADP+ 1-oxidoreductase, encoded by Unassigned.
- Ethanol [cytoplasm] → Ethanol [extracellular]. D-glyceraldehyde-3-phosphate:ferredoxin oxidoreductase, encoded by Unassigned.
- H2O [extracellular] ⇌ H2O [cytoplasm]. L-aspartate:NAD+ oxidoreductase (deaminating), encoded by Unassigned.
- H+ [extracellular] + Potassium [extracellular] ⇌ H+ [cytoplasm] + Potassium [cytoplasm]. D-amino-acid:(acceptor) oxidoreductase (deaminating), encoded by Unassigned.
- NH3 [extracellular] + 0.99 H+ [cytoplasm] ⇌ NH3 [cytoplasm] + 0.99 H+ [extracellular]. acetylacetone:oxygen oxidoreductase, encoded by Unassigned.
- H2O [cytoplasm] + ATP [cytoplasm] + Orthophosphate [extracellular] → ADP [cytoplasm] + 2 Orthophosphate [cytoplasm] + 0.52 H+ [cytoplasm]. NaN, encoded by CAC1706.
- Orthophosphate [extracellular] + H+ [extracellular] → Orthophosphate [cytoplasm] + H+ [cytoplasm]. NaN, encoded by CAC3093.
- D-Glucose [extracellular] + Phosphoenolpyruvate [cytoplasm] + 0.06 H+ [cytoplasm] → Pyruvate [cytoplasm] + D-Glucose 6-phosphate [cytoplasm]. alkene,NADH:oxygen oxidoreductase, encoded by Unassigned.
- H2O [cytoplasm] + ATP [cytoplasm] + Sulfate [extracellular] → ADP [cytoplasm] + Orthophosphate [cytoplasm] + Sulfate [cytoplasm] + 0.52 H+ [cytoplasm]. 5beta-cholestane-3alpha,7alpha-diol,NADPH:oxygen, encoded by Unassigned.
- 1-Butanol [cytoplasm] → 1-Butanol [extracellular]. 24-Hydroxycholesterol,NADPH:oxygen, encoded by Unassigned.
- Acetone [cytoplasm] → Acetone [extracellular]. cholest-5-ene-3beta,25-diol,NADPH:oxygen, encoded by Unassigned.
- Hydrogen [extracellular] ⇌ Hydrogen [cytoplasm]. S-adenosyl-L-methionine:rRNA (adenine-N6-)-methyltransferase, encoded by Unassigned.
- Nitrogen [extracellular] ⇌ Nitrogen [cytoplasm]. S-adenosyl-L-methionine:protoberberine 13-C-methyltransferase, encoded by Unassigned.
- 0.99 H+ [extracellular] + Butanoic acid [extracellular] ⇌ 0.99 H+ [cytoplasm] + Butanoic acid [cytoplasm]. dimethylallyl-diphosphate:(6aS,11aS)-3,6a,9-trihydroxypterocarpan, encoded by Unassigned.
- Acetate [extracellular] + H+ [extracellular] ⇌ Acetate [cytoplasm] + H+ [cytoplasm]. solanesyl-diphosphate:4-hydroxybenzoate nonaprenyltransferase, encoded by Unassigned.
- H+ [extracellular] + Biotin [extracellular] → H+ [cytoplasm] + Biotin [cytoplasm]. nicotianamine:2-oxoglutarate aminotransferase nicotianamine, encoded by Unassigned.
- H+ [extracellular] + 4-Aminobenzoate [extracellular] → H+ [cytoplasm] + 4-Aminobenzoate [cytoplasm]. dGTP:depurinated-DNA purine transferase, encoded by Unassigned.
- Reduced ferredoxin [extracellular] → Reduced ferredoxin [cytoplasm]. N8-acetylspermidine amidohydrolase, encoded by Unassigned.
- Thioredoxin [extracellular] → Thioredoxin [cytoplasm]. adenosylcobyric acid:(R)-1-aminopropan-2-ol ligase (ADP-forming), encoded by Unassigned.
- D-Glucose [extracellular] + H+ [extracellular] → D-Glucose [cytoplasm] + H+ [cytoplasm]. cyanuric acid amidohydrolase, encoded by Unassigned.
- H2O [cytoplasm] + ATP [cytoplasm] + D-Glucose [extracellular] → ADP [cytoplasm] + Orthophosphate [cytoplasm] + D-Glucose [cytoplasm] + 0.52 H+ [cytoplasm]. GTP 8,9-hydrolase (phosphate-forming), encoded by Unassigned.
- 3 H+ [extracellular] + 2 Sodium [cytoplasm] ⇌ 3 H+ [cytoplasm] + 2 Sodium [extracellular]. 5,6,7,8-tetrahydropteridine:NAD+ oxidoreductase, encoded by CAC0744|CAP0140.
- ADP [cytoplasm] + Orthophosphate [cytoplasm] + 3 H+ [extracellular] ⇌ H2O [cytoplasm] + ATP [cytoplasm] + 2.48 H+ [cytoplasm]. 5,6,7,8-tetrahydropteridine:NADP+ oxidoreductase, encoded by CAC2864|CAC2865|CAC2866|CAC2867|CAC2868|CAC2869|CAC2870|CAC2871.
- ADP [cytoplasm] + Orthophosphate [cytoplasm] + 0.52 H+ [cytoplasm] + Sodium [extracellular] ⇌ H2O [cytoplasm] + ATP [cytoplasm] + Sodium [cytoplasm]. 2-dimethylallyl-(6aS,11aS)-3,6a,9-trihydroxypterocarpan,NADPH:oxygen, encoded by CAC3550|CAC3551.
- H2O [cytoplasm] + ATP [cytoplasm] + Acetoin [cytoplasm] → ADP [cytoplasm] + Orthophosphate [cytoplasm] + 0.52 H+ [cytoplasm] + Acetoin [extracellular]. NADPH:quinone oxidoreductase, encoded by Unassigned.
- Acetate [extracellular] + Acetoacetyl-CoA [cytoplasm] → Acetyl-CoA [cytoplasm] + Acetoacetate [cytoplasm]. dihydroflavonol,2-oxoglutarate:oxygen oxidoreductase (EC 2.8.3.8), encoded by Unassigned.
- Butanoic acid [extracellular] + Acetoacetyl-CoA [cytoplasm] → 0.01 H+ [cytoplasm] + Butanoyl-CoA [cytoplasm] + Acetoacetate [cytoplasm]. flavanone,NADPH:oxygen oxidoreductase (EC 2.8.3.9), encoded by CAP0163|CAP0164.
- Succinate [cytoplasm] + H+ [cytoplasm] → Succinate [extracellular] + H+ [extracellular]. Lysoplasmalogen ethanolamine phosphohydrolase, encoded by Unassigned.
- H+ [extracellular] + L-Threonine [cytoplasm] → H+ [cytoplasm] + L-Threonine [extracellular]. NaN, encoded by CAC2265.
- L-Lysine [extracellular] + H+ [extracellular] → L-Lysine [cytoplasm] + H+ [cytoplasm]. NaN, encoded by CAC3164|CAC3347.
- L-Lysine [cytoplasm] + H+ [extracellular] → L-Lysine [extracellular] + H+ [cytoplasm]. NaN, encoded by CAC2593.
- H+ [extracellular] + (S)-Malate [extracellular] → H+ [cytoplasm] + (S)-Malate [cytoplasm]. NaN, encoded by CAC0366|CAC2949.
- (S)-Malate [cytoplasm] + Sodium [cytoplasm] → (S)-Malate [extracellular] + Sodium [extracellular]. NaN, encoded by CAC1590.
- H+ [extracellular] + Nitrate [cytoplasm] → H+ [cytoplasm] + Nitrate [extracellular]. NaN, encoded by CAC1512.
- H2O [cytoplasm] + ATP [cytoplasm] + Nitrate [extracellular] → ADP [cytoplasm] + Orthophosphate [cytoplasm] + 0.52 H+ [cytoplasm] + Nitrate [cytoplasm]. 2'-deoxymugineic acid,2-oxoglutarate:oxygen oxidoreductase, encoded by CAC0618|CAC0619|CAC0620|CAC1399|CAC1400|CAC1401.

Genes: CAC0427|CAC0428|CAC0429, CAC0111|CAC0112|CAC0377|CAC0378|CAC0380|CAC3618|CAC3619|CAC3620, CAC1473|CAC1474|CAC1475|CAC1476, CAC0984|CAC0985|CAC0986, CAC0837|CAC0838|CAC0839|CAC0840, CAC1453, CAC2719, CAC3164|CAC3347, CAC0366|CAC2949, CAC1610, CAC1783, CAC1590, CAC1512, CAC2835|CAC3605, CAC3093, CAC2593, CAC0770|CAC1319, CAC3654, CAC2112|CAC2772|CAC2820, CAC0872|CAC2772|CAC2820, CAC0383|CAC0384|CAC0386, CAC1457|CAC1458|CAC1459|CAC1460, CAC0233|CAC0234|CAC2956|CAC2957|CAC2958, CAC2956|CAC2957|CAC2958, CAC2964|CAC2965, CAC0154|CAC0156, CAC1457|CAC1458|CAC1459|CAC1460|CAP0066|CAP0067|CAP0068, CAC1353|CAC1354, CAC0423, Unassigned, CAC0618|CAC0619|CAC0620|CAC1399|CAC1400|CAC1401, CAC1706, CAC0744|CAP0140, CAC2864|CAC2865|CAC2866|CAC2867|CAC2868|CAC2869|CAC2870|CAC2871, CAC3550|CAC3551, CAP0163|CAP0164, CAC2265

Subsystem: Transport reactions